Phenylalanine metabolism in Enterococcus faecalis B1385
Subsystem of AGORA2 Enterococcus faecalis B1385, a genome-scale metabolic model of Enterococcus faecalis B1385, version 2.01. It holds 11 reactions and 14 genes.

1. 3-deoxy-D-arabino-heptulosonate 7-phosphate synthetase (DDPA), EC 4.1.2.15
   D-Erythrose 4-phosphate + H2O + Phosphoenolpyruvate -> 2-Dehydro-3-deoxy-D-arabino-heptonate 7-phosphate + phosphate  (cytosol)
   Genes: unknown genes and QAM_RS12075

2. 3-dehydroquinate synthase (DHQS), EC 4.2.3.4
   2-Dehydro-3-deoxy-D-arabino-heptonate 7-phosphate -> 3-Dehydroquinate + phosphate  (cytosol)
   Genes: QAM_RS12070

3. 3-dehydroquinate dehydratase, irreversible (DHQTi), EC 4.2.1.10
   3-Dehydroquinate -> 3-Dehydroshikimate + H2O  (cytosol)
   Genes: QAM_RS11275

4. shikimate dehydrogenase (SHK3Dr), EC 1.1.1.25
   3-Dehydroshikimate + H+ + NADPH <-> NADP+ + Shikimate  (cytosol)
   Genes: QAM_RS12080

5. shikimate kinase (SHKK), EC 2.7.1.71
   ATP + Shikimate -> ADP + H+ + Shikimate 5-phosphate  (cytosol)
   Genes: 1151212.3.1586_1.peg

6. 3-phosphoshikimate 1-carboxyvinyltransferase (PSCVT), EC 2.5.1.19
   Phosphoenolpyruvate + Shikimate 5-phosphate <-> 5-O-(1-Carboxyvinyl)-3-phosphoshikimate + phosphate  (cytosol)
   Genes: 1151212.3.1587.peg

7. chorismate synthase (CHORS), EC 4.2.3.5
   5-O-(1-Carboxyvinyl)-3-phosphoshikimate -> chorismate + phosphate  (cytosol)
   Genes: 1151212.3.1589.peg

8. chorismate mutase (CHORM), EC 5.4.99.5
   chorismate -> Prephenate  (cytosol)
   Genes: 1151212.3.2068_10.peg or 1151212.3.304_10.peg or 1151212.3.3081_10.peg

9. L-arogenate:2-oxoglutarate aminotransferase (LARGNAT), EC 2.6.1.57
   L-Arogenate + Oxaloacetate <-> L-aspartate + Prephenate  (cytosol)
   Genes: 1151212.3.2235_21.peg or 1151212.3.2996_21.peg or 1151212.3.877_21.peg

10. prephenate dehydratase (PPNDH), EC 4.2.1.51
   H+ + Prephenate -> CO2 + H2O + keto-phenylpyruvate  (cytosol)
   Genes: 1151212.3.1585_13.peg

11. Phenylalanine Transaminase (PHETA1), EC 2.6.1.1, 2.6.1.42, 2.6.1.5, 2.6.1.57, 2.6.1.58, 2.6.1.9
   2-Oxoglutarate + L-phenylalanine <-> L-glutamate + keto-phenylpyruvate  (cytosol)
   Genes: 1151212.3.2235_21.peg or 1151212.3.2996_21.peg or 1151212.3.877_21.peg

Genes: 1151212.3.2068_10.peg, 1151212.3.304_10.peg, 1151212.3.3081_10.peg, 1151212.3.1589.peg, QAM_RS12075, QAM_RS12070, QAM_RS11275, 1151212.3.2235_21.peg, 1151212.3.2996_21.peg, 1151212.3.877_21.peg, 1151212.3.1585_13.peg, 1151212.3.1587.peg, QAM_RS12080, 1151212.3.1586_1.peg